Biosynthesis of amino acids - Skermanella rosea
KEGG pathway sroe01230
Organism: Skermanella rosea (Prokaryotes > Bacteria > Alphaproteobacteria > Skermanella)
Derived from the reference map by orthology, which does not show that the pathway is active here.
Class: Pathway map

[Valine/isoleucine biosynthesis, pyruvate => valine / 2-oxobutanoate => isoleucine (module M00019, complete in this genome)]
(1) Pyruvate => (S)-2-Acetolactate. (S)-2-Acetolactate + CO2 <=> 2 Pyruvate (R00226, EC 2.2.1.6). Catalysed by acetolactate synthase I/II/III large subunit: JL101_003115, JL101_003760, JL101_014860; acetolactate synthase I/III small subunit: ilvN (JL101_003755).
(2) (S)-2-Acetolactate <=> 3-Hydroxy-3-methyl-2-oxobutanoic acid (R05071, EC 1.1.1.86). Catalysed by ketol-acid reductoisomerase: ilvC (JL101_003750).
(3) 3-Hydroxy-3-methyl-2-oxobutanoic acid => (R)-2,3-Dihydroxy-3-methylbutanoate. (R)-2,3-Dihydroxy-3-methylbutanoate + NADP+ <=> 3-Hydroxy-3-methyl-2-oxobutanoic acid + NADPH + H+ (R04440, EC 1.1.1.86). Catalysed by ketol-acid reductoisomerase: ilvC.
  Alternative to steps 2-3: (S)-2-Acetolactate => (R)-2,3-Dihydroxy-3-methylbutanoate. (R)-2,3-Dihydroxy-3-methylbutanoate + NADP+ <=> (S)-2-Acetolactate + NADPH + H+ (R04439, EC 1.1.1.86). Catalysed by ketol-acid reductoisomerase: ilvC.
(4) (R)-2,3-Dihydroxy-3-methylbutanoate => 3-Methyl-2-oxobutanoic acid. (R)-2,3-Dihydroxy-3-methylbutanoate <=> 3-Methyl-2-oxobutanoic acid + H2O (R04441, EC 4.2.1.9). Catalysed by dihydroxy-acid dehydratase: ilvD (JL101_012485), ilvD (JL101_033690).
(5) 3-Methyl-2-oxobutanoic acid <=> L-Valine. L-Valine + 2-Oxoglutarate <=> 3-Methyl-2-oxobutanoic acid + L-Glutamate (R01214, EC 2.6.1.42). Catalysed by branched-chain amino acid aminotransferase: JL101_016325, JL101_034965.
(6) New starting compound: 2-Oxobutanoate => (S)-2-Aceto-2-hydroxybutanoate. Pyruvate + 2-Oxobutanoate <=> (S)-2-Aceto-2-hydroxybutanoate + CO2 (R08648, EC 2.2.1.6). Catalysed by acetolactate synthase I/II/III large subunit: JL101_003115, JL101_003760, JL101_014860; acetolactate synthase I/III small subunit: ilvN.
(7) (S)-2-Aceto-2-hydroxybutanoate <=> (R)-3-Hydroxy-3-methyl-2-oxopentanoate (R05069, EC 1.1.1.86). Catalysed by ketol-acid reductoisomerase: ilvC.
(8) (R)-3-Hydroxy-3-methyl-2-oxopentanoate => (R)-2,3-Dihydroxy-3-methylpentanoate. (R)-2,3-Dihydroxy-3-methylpentanoate + NADP+ <=> (R)-3-Hydroxy-3-methyl-2-oxopentanoate + NADPH + H+ (R05068, EC 1.1.1.86). Catalysed by ketol-acid reductoisomerase: ilvC.
(9) (R)-2,3-Dihydroxy-3-methylpentanoate => (S)-3-Methyl-2-oxopentanoic acid. (R)-2,3-Dihydroxy-3-methylpentanoate <=> (S)-3-Methyl-2-oxopentanoic acid + H2O (R05070, EC 4.2.1.9). Catalysed by dihydroxy-acid dehydratase: ilvD.
(10) (S)-3-Methyl-2-oxopentanoic acid <=> L-Isoleucine. L-Isoleucine + 2-Oxoglutarate <=> (S)-3-Methyl-2-oxopentanoic acid + L-Glutamate (R02199, EC 2.6.1.42). Catalysed by branched-chain amino acid aminotransferase: JL101_016325, JL101_034965.

[Lysine biosynthesis, succinyl-DAP pathway, aspartate => lysine (module M00016, complete in this genome)]
(1) L-Aspartate => 4-Phospho-L-aspartate. ATP + L-Aspartate <=> ADP + 4-Phospho-L-aspartate (R00480, EC 2.7.2.4). Catalysed by aspartate kinase: JL101_020585.
(2) 4-Phospho-L-aspartate => L-Aspartate 4-semialdehyde. Reaction R02291. No gene is listed for this step.
(3) L-Aspartate 4-semialdehyde => (2S,4S)-4-Hydroxy-2,3,4,5-tetrahydrodipicolinate. L-Aspartate 4-semialdehyde + Pyruvate <=> (2S,4S)-4-Hydroxy-2,3,4,5-tetrahydrodipicolinate + H2O (R10147, EC 4.3.3.7). Catalysed by 4-hydroxy-tetrahydrodipicolinate synthase: JL101_017020.
(4) (2S,4S)-4-Hydroxy-2,3,4,5-tetrahydrodipicolinate => 2,3,4,5-Tetrahydrodipicolinate. 2,3,4,5-Tetrahydrodipicolinate + NAD+ + H2O <=> (2S,4S)-4-Hydroxy-2,3,4,5-tetrahydrodipicolinate + NADH + H+ (R04198, EC 1.17.1.8). Catalysed by 4-hydroxy-tetrahydrodipicolinate reductase: dapB (JL101_004745). Alternatively: 2,3,4,5-Tetrahydrodipicolinate + NADP+ + H2O <=> (2S,4S)-4-Hydroxy-2,3,4,5-tetrahydrodipicolinate + NADPH + H+ (R04199, EC 1.17.1.8). Catalysed by 4-hydroxy-tetrahydrodipicolinate reductase: dapB.
(5) 2,3,4,5-Tetrahydrodipicolinate => N-Succinyl-2-L-amino-6-oxoheptanedioate. Succinyl-CoA + 2,3,4,5-Tetrahydrodipicolinate + H2O <=> CoA + N-Succinyl-2-L-amino-6-oxoheptanedioate (R04365, EC 2.3.1.117). Catalysed by 2,3,4,5-tetrahydropyridine-2,6-dicarboxylate N-succinyltransferase: dapD (JL101_022430).
(6) N-Succinyl-2-L-amino-6-oxoheptanedioate => N-Succinyl-LL-2,6-diaminoheptanedioate. N-Succinyl-LL-2,6-diaminoheptanedioate + 2-Oxoglutarate <=> N-Succinyl-2-L-amino-6-oxoheptanedioate + L-Glutamate (R04475, EC 2.6.1.17). Catalysed by N-succinyldiaminopimelate aminotransferase: JL101_003200.
(7) N-Succinyl-LL-2,6-diaminoheptanedioate => LL-2,6-Diaminoheptanedioate. N-Succinyl-LL-2,6-diaminoheptanedioate + H2O <=> Succinate + LL-2,6-Diaminoheptanedioate (R02734, EC 3.5.1.18). Catalysed by succinyl-diaminopimelate desuccinylase: dapE (JL101_022435).
(8) LL-2,6-Diaminoheptanedioate <=> meso-2,6-Diaminoheptanedioate (R02735, EC 5.1.1.7). Catalysed by diaminopimelate epimerase: dapF (JL101_007905).
(9) meso-2,6-Diaminoheptanedioate => L-Lysine. meso-2,6-Diaminoheptanedioate <=> L-Lysine + CO2 (R00451, EC 4.1.1.20). Catalysed by diaminopimelate decarboxylase: lysA (JL101_015500).

[Histidine biosynthesis, PRPP => histidine (module M00026, complete in this genome)]
(1) 5-Phospho-alpha-D-ribose 1-diphosphate => 1-(5-Phospho-D-ribosyl)-ATP. 1-(5-Phospho-D-ribosyl)-ATP + Diphosphate <=> ATP + 5-Phospho-alpha-D-ribose 1-diphosphate (R01071, EC 2.4.2.17). Catalysed by ATP phosphoribosyltransferase: hisG (JL101_005110); ATP phosphoribosyltransferase regulatory subunit: JL101_005800.
(2) 1-(5-Phospho-D-ribosyl)-ATP => Phosphoribosyl-AMP. 1-(5-Phospho-D-ribosyl)-ATP + H2O <=> Phosphoribosyl-AMP + Diphosphate (R04035, EC 3.6.1.31). Catalysed by phosphoribosyl-ATP pyrophosphohydrolase: hisE (JL101_016290), JL101_027775.
(3) Phosphoribosyl-AMP => 5-(5-Phospho-D-ribosylaminoformimino)-1-(5-phosphoribosyl)-imidazole-4-carboxamide. Phosphoribosyl-AMP + H2O <=> 5-(5-Phospho-D-ribosylaminoformimino)-1-(5-phosphoribosyl)-imidazole-4-carboxamide (R04037, EC 3.5.4.19). Catalysed by phosphoribosyl-AMP cyclohydrolase: hisI (JL101_017990).
(4) 5-(5-Phospho-D-ribosylaminoformimino)-1-(5-phosphoribosyl)-imidazole-4-carboxamide <=> N-(5'-Phospho-D-1'-ribulosylformimino)-5-amino-1-(5''-phospho-D-ribosyl)-4-imidazolecarboxamide (R04640, EC 5.3.1.16). Catalysed by phosphoribosylformimino-5-aminoimidazole carboxamide ribotide isomerase: hisA (JL101_027765).
(5) N-(5'-Phospho-D-1'-ribulosylformimino)-5-amino-1-(5''-phospho-D-ribosyl)-4-imidazolecarboxamide => D-erythro-1-(Imidazol-4-yl)glycerol 3-phosphate. N-(5'-Phospho-D-1'-ribulosylformimino)-5-amino-1-(5''-phospho-D-ribosyl)-4-imidazolecarboxamide + L-Glutamine <=> D-erythro-1-(Imidazol-4-yl)glycerol 3-phosphate + 1-(5'-Phosphoribosyl)-5-amino-4-imidazolecarboxamide + L-Glutamate (R04558, EC 4.3.2.10). Catalysed by imidazole glycerol-phosphate synthase subunit HisF: hisF (JL101_027770); imidazole glycerol-phosphate synthase subunit HisH: hisH (JL101_027755).
(6) D-erythro-1-(Imidazol-4-yl)glycerol 3-phosphate => 3-(Imidazol-4-yl)-2-oxopropyl phosphate. D-erythro-1-(Imidazol-4-yl)glycerol 3-phosphate <=> 3-(Imidazol-4-yl)-2-oxopropyl phosphate + H2O (R03457, EC 4.2.1.19). Catalysed by imidazoleglycerol-phosphate dehydratase: hisB (JL101_027750).
(7) 3-(Imidazol-4-yl)-2-oxopropyl phosphate => L-Histidinol phosphate. L-Histidinol phosphate + 2-Oxoglutarate <=> 3-(Imidazol-4-yl)-2-oxopropyl phosphate + L-Glutamate (R03243, EC 2.6.1.9). Catalysed by histidinol-phosphate aminotransferase: hisC (JL101_012125), hisC (JL101_015610).
(8) L-Histidinol phosphate => L-Histidinol. L-Histidinol phosphate + H2O <=> L-Histidinol + Orthophosphate (R03013, EC 3.1.3.15). Catalysed by histidinol-phosphatase: hisN (JL101_023720).
(9) L-Histidinol => L-Histidinal. L-Histidinol + NAD+ <=> L-Histidinal + NADH + H+ (R03012, EC 1.1.1.23). Catalysed by histidinol dehydrogenase: hisD (JL101_005115).
(10) L-Histidinal => L-Histidine. L-Histidinal + H2O + NAD+ <=> L-Histidine + NADH + H+ (R01163, EC 1.1.1.23). Catalysed by histidinol dehydrogenase: hisD.

[Shikimate pathway, phosphoenolpyruvate + erythrose-4P => chorismate (module M00022, complete in this genome)]
(1) Phosphoenolpyruvate + D-Erythrose 4-phosphate => 2-Dehydro-3-deoxy-D-arabino-heptonate 7-phosphate. Phosphoenolpyruvate + D-Erythrose 4-phosphate + H2O <=> 2-Dehydro-3-deoxy-D-arabino-heptonate 7-phosphate + Orthophosphate (R01826, EC 2.5.1.54). Catalysed by 3-deoxy-7-phosphoheptulonate synthase: JL101_011525.
(2) 2-Dehydro-3-deoxy-D-arabino-heptonate 7-phosphate => 3-Dehydroquinate. 2-Dehydro-3-deoxy-D-arabino-heptonate 7-phosphate <=> 3-Dehydroquinate + Orthophosphate (R03083, EC 4.2.3.4). Catalysed by 3-dehydroquinate synthase: aroB (JL101_023910).
(3) 3-Dehydroquinate => 3-Dehydroshikimate. 3-Dehydroquinate <=> 3-Dehydroshikimate + H2O (R03084, EC 4.2.1.10). Catalysed by 3-dehydroquinate dehydratase II: aroQ (JL101_006650), aroQ (JL101_034810).
(4) 3-Dehydroshikimate => Shikimate. Shikimate + NADP+ <=> 3-Dehydroshikimate + NADPH + H+ (R02413, EC 1.1.1.25). Catalysed by shikimate dehydrogenase: JL101_027260.
(5) Shikimate => Shikimate 3-phosphate. ATP + Shikimate <=> ADP + Shikimate 3-phosphate (R02412, EC 2.7.1.71). Catalysed by shikimate kinase: JL101_023905.
(6) Shikimate 3-phosphate => 5-O-(1-Carboxyvinyl)-3-phosphoshikimate. Phosphoenolpyruvate + Shikimate 3-phosphate <=> Orthophosphate + 5-O-(1-Carboxyvinyl)-3-phosphoshikimate (R03460, EC 2.5.1.19). Catalysed by 3-phosphoshikimate 1-carboxyvinyltransferase: aroA (JL101_020475).
(7) 5-O-(1-Carboxyvinyl)-3-phosphoshikimate => Chorismate. 5-O-(1-Carboxyvinyl)-3-phosphoshikimate <=> Chorismate + Orthophosphate (R01714, EC 4.2.3.5). Catalysed by chorismate synthase: aroC (JL101_016370).

[Tryptophan biosynthesis, chorismate => tryptophan (module M00023, complete in this genome)]
(1) Chorismate => Anthranilate. Chorismate + Ammonia <=> Anthranilate + Pyruvate + H2O (R00985, EC 4.1.3.27). Catalysed by anthranilate synthase component I: trpE (JL101_012225); anthranilate synthase component II: JL101_012205; anthranilate synthase: JL101_014255. Alternatively: Chorismate + L-Glutamine <=> Anthranilate + Pyruvate + L-Glutamate (R00986, EC 4.1.3.27). Catalysed by anthranilate synthase component I: trpE; anthranilate synthase component II: JL101_012205; anthranilate synthase: JL101_014255.
(2) Anthranilate => N-(5-Phospho-D-ribosyl)anthranilate. N-(5-Phospho-D-ribosyl)anthranilate + Diphosphate <=> Anthranilate + 5-Phospho-alpha-D-ribose 1-diphosphate (R01073, EC 2.4.2.18). Catalysed by anthranilate phosphoribosyltransferase: trpD (JL101_012200).
(3) N-(5-Phospho-D-ribosyl)anthranilate <=> 1-(2-Carboxyphenylamino)-1-deoxy-D-ribulose 5-phosphate (R03509, EC 5.3.1.24). Catalysed by phosphoribosylanthranilate isomerase: JL101_020410.
(4) 1-(2-Carboxyphenylamino)-1-deoxy-D-ribulose 5-phosphate => Indoleglycerol phosphate. 1-(2-Carboxyphenylamino)-1-deoxy-D-ribulose 5-phosphate <=> Indoleglycerol phosphate + CO2 + H2O (R03508, EC 4.1.1.48). Catalysed by indole-3-glycerol phosphate synthase: trpC (JL101_012195).
(5) Indoleglycerol phosphate => L-Tryptophan. L-Serine + Indoleglycerol phosphate <=> L-Tryptophan + D-Glyceraldehyde 3-phosphate + H2O (R02722, EC 4.2.1.20). Catalysed by tryptophan synthase alpha chain: trpA (JL101_004815); tryptophan synthase beta chain: trpB (JL101_004810).

[Glycolysis, core module involving three-carbon compounds (module M00002, complete in this genome)]
(1) Glycerone phosphate <=> D-Glyceraldehyde 3-phosphate. D-Glyceraldehyde 3-phosphate <=> Glycerone phosphate (R01015, EC 5.3.1.1). Catalysed by triosephosphate isomerase (TIM): tpiA (JL101_012235).
(2) D-Glyceraldehyde 3-phosphate <=> 3-Phospho-D-glyceroyl phosphate. D-Glyceraldehyde 3-phosphate + Orthophosphate + NAD+ <=> 3-Phospho-D-glyceroyl phosphate + NADH + H+ (R01061, EC 1.2.1.12). Catalysed by glyceraldehyde 3-phosphate dehydrogenase (phosphorylating): gap (JL101_008835).
(3) 3-Phospho-D-glyceroyl phosphate <=> 3-Phospho-D-glycerate. ATP + 3-Phospho-D-glycerate <=> ADP + 3-Phospho-D-glyceroyl phosphate (R01512, EC 2.7.2.3). Catalysed by phosphoglycerate kinase: JL101_022330.
(4) 3-Phospho-D-glycerate <=> 2-Phospho-D-glycerate. 2-Phospho-D-glycerate <=> 3-Phospho-D-glycerate (R01518, EC 5.4.2.11, 5.4.2.12). Catalysed by 2,3-bisphosphoglycerate-dependent phosphoglycerate mutase: JL101_027215; 2,3-bisphosphoglycerate-independent phosphoglycerate mutase: gpmI (JL101_021835).
(5) 2-Phospho-D-glycerate <=> Phosphoenolpyruvate. 2-Phospho-D-glycerate <=> Phosphoenolpyruvate + H2O (R00658, EC 4.2.1.11). Catalysed by enolase 1/2/3: eno (JL101_012280), eno (JL101_017255).
(6) Phosphoenolpyruvate => Pyruvate. ATP + Pyruvate <=> ADP + Phosphoenolpyruvate (R00200, EC 2.7.1.40). Catalysed by pyruvate kinase: pyk (JL101_022040), pyk (JL101_028685), JL101_028720.

[Pentose phosphate pathway, non-oxidative phase, fructose-6P => ribose-5P (module M00007, complete in this genome)]
(1) D-Fructose 6-phosphate + D-Glyceraldehyde 3-phosphate <=> D-Erythrose 4-phosphate + D-Xylulose 5-phosphate (R01067, EC 2.2.1.1). Catalysed by transketolase: JL101_031800, JL101_031805.
(2) D-Erythrose 4-phosphate + D-Fructose 6-phosphate <=> Sedoheptulose 7-phosphate + D-Glyceraldehyde 3-phosphate. Sedoheptulose 7-phosphate + D-Glyceraldehyde 3-phosphate <=> D-Erythrose 4-phosphate + D-Fructose 6-phosphate (R08575, EC 2.2.1.2). Catalysed by transaldolase: fsa (JL101_001550).
(3) Sedoheptulose 7-phosphate + D-Glyceraldehyde 3-phosphate <=> D-Ribose 5-phosphate + D-Xylulose 5-phosphate (R01641, EC 2.2.1.1). Catalysed by transketolase: JL101_031800, JL101_031805.
(4) D-Xylulose 5-phosphate <=> D-Ribulose 5-phosphate. D-Ribulose 5-phosphate <=> D-Xylulose 5-phosphate (R01529, EC 5.1.3.1). Catalysed by ribulose-phosphate 3-epimerase: rpe (JL101_001175), rpe (JL101_028200).
(5) D-Ribulose 5-phosphate <=> D-Ribose 5-phosphate. D-Ribose 5-phosphate <=> D-Ribulose 5-phosphate (R01056, EC 5.3.1.6). Catalysed by ribose 5-phosphate isomerase B: rpiB (JL101_001320), rpiB (JL101_031570).

[Ornithine biosynthesis, glutamate => ornithine (module M00028, complete in this genome)]
(1) L-Glutamate => N-Acetyl-L-glutamate. Acetyl-CoA + L-Glutamate <=> CoA + N-Acetyl-L-glutamate (R00259, EC 2.3.1.1). Catalysed by glutamate N-acetyltransferase / amino-acid N-acetyltransferase: argJ (JL101_003185).
(2) N-Acetyl-L-glutamate => N-Acetyl-L-glutamate 5-phosphate. ATP + N-Acetyl-L-glutamate <=> ADP + N-Acetyl-L-glutamate 5-phosphate (R02649, EC 2.7.2.8). Catalysed by acetylglutamate kinase: argB (JL101_022405).
(3) N-Acetyl-L-glutamate 5-phosphate => N-Acetyl-L-glutamate 5-semialdehyde. N-Acetyl-L-glutamate 5-semialdehyde + Orthophosphate + NADP+ <=> N-Acetyl-L-glutamate 5-phosphate + NADPH + H+ (R03443, EC 1.2.1.38). Catalysed by N-acetyl-gamma-glutamyl-phosphate reductase: argC (JL101_001370).
(4) N-Acetyl-L-glutamate 5-semialdehyde => N-Acetylornithine. Reaction R02283. No gene is listed for this step.
(5) N-Acetylornithine => L-Ornithine. N-Acetylornithine + L-Glutamate <=> L-Ornithine + N-Acetyl-L-glutamate (R02282, EC 2.3.1.35). Catalysed by glutamate N-acetyltransferase / amino-acid N-acetyltransferase: argJ.

[Serine biosynthesis, glycerate-3P => serine (module M00020, complete in this genome)]
(1) 3-Phospho-D-glycerate <=> 3-Phosphonooxypyruvate. 3-Phospho-D-glycerate + NAD+ <=> 3-Phosphonooxypyruvate + NADH + H+ (R01513, EC 1.1.1.95). Catalysed by D-3-phosphoglycerate dehydrogenase / 2-oxoglutarate reductase: JL101_005630, JL101_007675, serA (JL101_009000), serA (JL101_010415).
(2) 3-Phosphonooxypyruvate <=> O-Phospho-L-serine. O-Phospho-L-serine + 2-Oxoglutarate <=> 3-Phosphonooxypyruvate + L-Glutamate (R04173, EC 2.6.1.52). Catalysed by phosphoserine aminotransferase: JL101_008995.
(3) O-Phospho-L-serine => L-Serine. O-Phospho-L-serine + H2O <=> L-Serine + Orthophosphate (R00582, EC 3.1.3.3). Catalysed by phosphoserine phosphatase: serB (JL101_003770).

[Citrate cycle, first carbon oxidation, oxaloacetate => 2-oxoglutarate (module M00010, complete in this genome)]
(1) Oxaloacetate + Acetyl-CoA => Citrate. Citrate + CoA <=> Acetyl-CoA + H2O + Oxaloacetate (R00351, EC 2.3.3.1). Catalysed by citrate synthase: gltA (JL101_010835).
(2) Citrate => Isocitrate. Citrate <=> cis-Aconitate + H2O (R01325, EC 4.2.1.3). Catalysed by aconitate hydratase: acnA (JL101_002705); aconitate hydratase 2 / 2-methylisocitrate dehydratase: acnB (JL101_002700). Then: Isocitrate <=> cis-Aconitate + H2O (R01900, EC 4.2.1.3). Catalysed by aconitate hydratase: acnA; aconitate hydratase 2 / 2-methylisocitrate dehydratase: acnB. Alternatively: Citrate <=> Isocitrate (R01324, EC 4.2.1.3). Catalysed by aconitate hydratase: acnA; aconitate hydratase 2 / 2-methylisocitrate dehydratase: acnB.
(3) Isocitrate => 2-Oxoglutarate. Isocitrate + NADP+ <=> Oxalosuccinate + NADPH + H+ (R01899, EC 1.1.1.42). Catalysed by isocitrate dehydrogenase: JL101_002320. Then: Oxalosuccinate <=> 2-Oxoglutarate + CO2 (R00268, EC 1.1.1.42). Catalysed by isocitrate dehydrogenase: JL101_002320. Alternatively: Isocitrate + NADP+ <=> 2-Oxoglutarate + CO2 + NADPH + H+ (R00267, EC 1.1.1.42). Catalysed by isocitrate dehydrogenase: JL101_002320.

[Arginine biosynthesis, ornithine => arginine (module M00844, complete in this genome)]
(1) Carbamoyl phosphate + L-Ornithine => L-Citrulline. Carbamoyl phosphate + L-Ornithine <=> Orthophosphate + L-Citrulline (R01398, EC 2.1.3.3). Catalysed by ornithine carbamoyltransferase: argF (JL101_022185).
(2) L-Citrulline + L-Aspartate => N-(L-Arginino)succinate. ATP + L-Citrulline + L-Aspartate <=> AMP + Diphosphate + N-(L-Arginino)succinate (R01954, EC 6.3.4.5). Catalysed by argininosuccinate synthase: JL101_024210.
(3) N-(L-Arginino)succinate => L-Arginine + Fumarate. N-(L-Arginino)succinate <=> Fumarate + L-Arginine (R01086, EC 4.3.2.1). Catalysed by argininosuccinate lyase: argH (JL101_015490).

[Cysteine biosynthesis, serine => cysteine (module M00021, complete in this genome)]
(1) L-Serine => O-Acetyl-L-serine. L-Serine + Acetyl-CoA <=> O-Acetyl-L-serine + CoA (R00586, EC 2.3.1.30). Catalysed by serine O-acetyltransferase: cysE (JL101_016745), cysE (JL101_024540).
(2) O-Acetyl-L-serine + Hydrogen sulfide => L-Cysteine. O-Acetyl-L-serine + Hydrogen sulfide <=> L-Cysteine + Acetate (R00897, EC 2.5.1.47). Catalysed by cysteine synthase: JL101_012540, cysK (JL101_028600).

[Proline biosynthesis, glutamate => proline (module M00015, complete in this genome)]
(1) L-Glutamate => L-Glutamyl 5-phosphate. ATP + L-Glutamate <=> ADP + L-Glutamyl 5-phosphate (R00239, EC 2.7.2.11). Catalysed by glutamate 5-kinase: proB (JL101_021805).
(2) L-Glutamyl 5-phosphate => L-Glutamate 5-semialdehyde. Reaction R03313. No gene is listed for this step.
(3) L-Glutamate 5-semialdehyde => (S)-1-Pyrroline-5-carboxylate. L-Glutamate 5-semialdehyde <=> (S)-1-Pyrroline-5-carboxylate + H2O (R03314). Non-enzymatic.
(4) (S)-1-Pyrroline-5-carboxylate => L-Proline. L-Proline + NADP+ <=> (S)-1-Pyrroline-5-carboxylate + NADPH + H+ (R01251, EC 1.5.1.2). Catalysed by pyrroline-5-carboxylate reductase: proC (JL101_004230).

[Methionine biosynthesis, aspartate => homoserine => methionine (module M00017, partly present)]
(1) L-Aspartate => 4-Phospho-L-aspartate. Reaction R00480 (JL101_020585), as in step 1 of module M00016.
(2) 4-Phospho-L-aspartate => L-Aspartate 4-semialdehyde. Reaction R02291. No gene is listed for this step.
(3) L-Aspartate 4-semialdehyde => L-Homoserine. L-Homoserine + NAD+ <=> L-Aspartate 4-semialdehyde + NADH + H+ (R01773, EC 1.1.1.3). Catalysed by homoserine dehydrogenase: JL101_009960. Alternatively: L-Homoserine + NADP+ <=> L-Aspartate 4-semialdehyde + NADPH + H+ (R01775, EC 1.1.1.3). Catalysed by homoserine dehydrogenase: JL101_009960.
(4) L-Homoserine => O-Succinyl-L-homoserine. Succinyl-CoA + L-Homoserine <=> CoA + O-Succinyl-L-homoserine (R01777, EC 2.3.1.46). Catalysed by homoserine O-acetyltransferase/O-succinyltransferase: JL101_011955, JL101_015620.
(5) O-Succinyl-L-homoserine => L-Cystathionine. O-Succinyl-L-homoserine + L-Cysteine <=> L-Cystathionine + Succinate (R03260, EC 2.5.1.48). Catalysed by cystathionine gamma-synthase: JL101_013350.
(6) From the product of step 3: L-Homoserine => O-Phospho-L-homoserine. ATP + L-Homoserine <=> ADP + O-Phospho-L-homoserine (R01771, EC 2.7.1.39). Catalysed by homoserine kinase type II: JL101_024665.
(7) O-Phospho-L-homoserine => L-Cystathionine. Reaction R13363. No gene is listed for this step.
(8) L-Cystathionine => L-Homocysteine. L-Cystathionine + H2O <=> L-Homocysteine + Ammonia + Pyruvate (R01286, EC 4.4.1.13). Catalysed by cysteine-S-conjugate beta-lyase: metC (JL101_017985).
(9) L-Homocysteine => L-Methionine. 5-Methyltetrahydrofolate + L-Homocysteine <=> Tetrahydrofolate + L-Methionine (R00946, EC 2.1.1.13). Catalysed by 5-methyltetrahydrofolate--homocysteine methyltransferase: metH (JL101_005245).

[Formaldehyde assimilation, ribulose monophosphate pathway (module M00345, partly present)]
(1) D-Ribulose 5-phosphate + Formaldehyde <=> D-arabino-Hex-3-ulose 6-phosphate. Reaction R05338. No gene is listed for this step.
(2) D-arabino-Hex-3-ulose 6-phosphate <=> D-Fructose 6-phosphate (R05339, EC 5.3.1.27). Catalysed by 6-phospho-3-hexuloisomerase: JL101_029165.
(3) D-Fructose 6-phosphate <=> D-Fructose 1,6-bisphosphate. ATP + D-Fructose 6-phosphate <=> ADP + D-Fructose 1,6-bisphosphate (R00756, EC 2.7.1.11). Catalysed by ATP-dependent phosphofructokinase / diphosphate-dependent phosphofructokinase: JL101_019330.
(4) D-Fructose 1,6-bisphosphate <=> D-Glyceraldehyde 3-phosphate. D-Fructose 1,6-bisphosphate <=> Glycerone phosphate + D-Glyceraldehyde 3-phosphate (R01068, EC 4.1.2.13). Catalysed by fructose-bisphosphate aldolase, class II: fba (JL101_001150); fructose-bisphosphate aldolase, class I: JL101_019605.

[Isoleucine biosynthesis, pyruvate => 2-oxobutanoate (module M00535, partly present)]
(1) Pyruvate => (R)-2-Methylmalate. Reaction R07399. No gene is listed for this step.
(2) (R)-2-Methylmalate => 2-Methylmaleate. (R)-2-Methylmalate <=> 2-Methylmaleate + H2O (R03896, EC 4.2.1.35). Catalysed by 3-isopropylmalate/(R)-2-methylmalate dehydratase large subunit: leuC (JL101_003795); 3-isopropylmalate/(R)-2-methylmalate dehydratase small subunit: leuD (JL101_003800).
(3) 2-Methylmaleate => D-erythro-3-Methylmalate. 2-Methylmaleate + H2O <=> D-erythro-3-Methylmalate (R03898, EC 4.2.1.35). Catalysed by 3-isopropylmalate/(R)-2-methylmalate dehydratase large subunit: leuC; 3-isopropylmalate/(R)-2-methylmalate dehydratase small subunit: leuD.
(4) D-erythro-3-Methylmalate => 2-Oxobutanoate. 2-Oxobutanoate + CO2 + NADH + H+ <=> D-erythro-3-Methylmalate + NAD+ (R00994, EC 1.1.1.85). Catalysed by 3-isopropylmalate dehydrogenase: leuB (JL101_003805).

[Tyrosine biosynthesis, chorismate => arogenate => tyrosine (module M00040, partly present)]
(1) Chorismate <=> Prephenate (R01715, EC 5.4.99.5). Catalysed by chorismate mutase / prephenate dehydratase: JL101_015615.
(2) Prephenate => L-Arogenate. Reaction R01731. No gene is listed for this step.
(3) L-Arogenate => L-Tyrosine. L-Arogenate + NAD+ <=> L-Tyrosine + CO2 + NADH + H+ (R00732, EC 1.3.1.43). Catalysed by cyclohexadieny/prephenate dehydrogenase: JL101_015605.

[Further reactions]
  L-Threonine => 2-Oxobutanoate. L-Threonine <=> 2-Oxobutanoate + Ammonia (R00996, EC 4.3.1.19). Catalysed by threonine dehydratase: JL101_008385.
  L-Methionine => S-Adenosyl-L-methionine. Orthophosphate + Diphosphate + S-Adenosyl-L-methionine <=> ATP + L-Methionine + H2O (R00177, EC 2.5.1.6). Catalysed by S-adenosylmethionine synthetase: metK (JL101_026895).
  S-Adenosyl-L-homocysteine => S-Ribosyl-L-homocysteine. S-Adenosyl-L-homocysteine + H2O <=> S-Ribosyl-L-homocysteine + Adenine (R00194, EC 3.2.2.9). Catalysed by adenosylhomocysteine nucleosidase: JL101_014730.
  L-Arginine => L-Ornithine + Urea. L-Arginine + H2O <=> L-Ornithine + Urea (R00551, EC 3.5.3.1). Catalysed by arginase: rocF (JL101_028795).
  O-Phospho-L-homoserine => L-Threonine. O-Phospho-L-homoserine + H2O <=> L-Threonine + Orthophosphate (R01466, EC 4.2.3.1). Catalysed by threonine synthase: thrC (JL101_023805).
  Prephenate => Phenylpyruvate. Prephenate <=> Phenylpyruvate + H2O + CO2 (R01373, EC 4.2.1.51). Catalysed by prephenate dehydratase: JL101_023735; chorismate mutase / prephenate dehydratase: JL101_015615.
  Phenylpyruvate => L-Phenylalanine. L-Phenylalanine + 2-Oxoglutarate <=> Phenylpyruvate + L-Glutamate (R00694, EC 2.6.1.1, 2.6.1.9). Catalysed by aspartate aminotransferase: JL101_019615; histidinol-phosphate aminotransferase: hisC.
  Prephenate => 3-(4-Hydroxyphenyl)pyruvate. Prephenate + NAD+ <=> 3-(4-Hydroxyphenyl)pyruvate + CO2 + NADH + H+ (R01728, EC 1.3.1.12). Catalysed by cyclohexadieny/prephenate dehydrogenase: JL101_015605.
  3-(4-Hydroxyphenyl)pyruvate => L-Tyrosine. L-Tyrosine + 2-Oxoglutarate <=> 3-(4-Hydroxyphenyl)pyruvate + L-Glutamate (R00734, EC 2.6.1.1, 2.6.1.9). Catalysed by aspartate aminotransferase: JL101_019615; histidinol-phosphate aminotransferase: hisC.
  L-Arogenate => L-Phenylalanine. L-Arogenate <=> L-Phenylalanine + H2O + CO2 (R00691, EC 4.2.1.51). Catalysed by prephenate dehydratase: JL101_023735; chorismate mutase / prephenate dehydratase: JL101_015615.
  L-Aspartate 4-semialdehyde => L-2,4-Diaminobutanoate. L-Glutamate + L-Aspartate 4-semialdehyde <=> 2-Oxoglutarate + L-2,4-Diaminobutanoate (R06977, EC 2.6.1.76). Catalysed by diaminobutyrate-2-oxoglutarate transaminase: ectB (JL101_030285).
  3-Methyl-2-oxobutanoic acid => alpha-Isopropylmalate. alpha-Isopropylmalate + CoA <=> Acetyl-CoA + 3-Methyl-2-oxobutanoic acid + H2O (R01213, EC 2.3.3.13). Catalysed by 2-isopropylmalate synthase: JL101_003735, cimA (JL101_011565).
  alpha-Isopropylmalate => (2R,3S)-3-Isopropylmalate. (2R,3S)-3-Isopropylmalate <=> alpha-Isopropylmalate (R10170, EC 4.2.1.33). Catalysed by 3-isopropylmalate/(R)-2-methylmalate dehydratase large subunit: leuC; 3-isopropylmalate/(R)-2-methylmalate dehydratase small subunit: leuD.
  (2R,3S)-3-Isopropylmalate => 4-Methyl-2-oxopentanoate. (2R,3S)-3-Isopropylmalate + NAD+ <=> 4-Methyl-2-oxopentanoate + CO2 + NADH + H+ (R10052, EC 1.1.1.85). Catalysed by 3-isopropylmalate dehydrogenase: leuB.
  L-Aspartate <=> Oxaloacetate. L-Aspartate + 2-Oxoglutarate <=> Oxaloacetate + L-Glutamate (R00355, EC 2.6.1.1). Catalysed by aspartate aminotransferase: JL101_019615.
  L-Aspartate => L-Asparagine. ATP + L-Aspartate + L-Glutamine + H2O <=> AMP + Diphosphate + L-Asparagine + L-Glutamate (R00578, EC 6.3.5.4). Catalysed by asparagine synthase (glutamine-hydrolysing): JL101_003255.
  L-Glutamate => L-Glutamine. ATP + L-Glutamate + Ammonia <=> ADP + Orthophosphate + L-Glutamine (R00253, EC 6.3.1.2). Catalysed by glutamine synthetase: glnA (JL101_010550), JL101_017225, JL101_019680.
  L-Glutamine => L-Glutamate. 2 L-Glutamate + NADP+ <=> L-Glutamine + 2-Oxoglutarate + NADPH + H+ (R00114, EC 1.4.1.13). Catalysed by glutamate synthase (NADPH) large chain: gltB (JL101_005045).
  Glycine <=> L-Serine. 5,10-Methylenetetrahydrofolate + Glycine + H2O <=> Tetrahydrofolate + L-Serine (R00945, EC 2.1.2.1). Catalysed by glycine hydroxymethyltransferase: JL101_001325.
  L-Serine => Pyruvate. L-Serine <=> Pyruvate + Ammonia (R00220, EC 4.3.1.19). Catalysed by threonine dehydratase: JL101_008385.
  (S)-1-Pyrroline-5-carboxylate => L-Proline. L-Proline + NAD+ <=> (S)-1-Pyrroline-5-carboxylate + NADH + H+ (R01248, EC 1.5.1.2). Catalysed by pyrroline-5-carboxylate reductase: proC.
  O-Phospho-L-serine => L-Cysteine. O-Phospho-L-serine + Hydrogen sulfide <=> L-Cysteine + Orthophosphate (R07274, EC 2.5.1.47). Catalysed by cysteine synthase: JL101_012540, cysK.
  L-Phenylalanine => L-Tyrosine. Tetrahydrobiopterin + L-Phenylalanine + Oxygen <=> Dihydrobiopterin + L-Tyrosine + H2O (R01795, EC 1.14.16.1). Catalysed by phenylalanine-4-hydroxylase: phhA (JL101_011095).
  L-Histidinol => L-Histidine. L-Histidinol + 2 NAD+ + H2O <=> L-Histidine + 2 NADH + 2 H+ (R01158, EC 1.1.1.23). Catalysed by histidinol dehydrogenase: hisD.
  L-Leucine <=> 4-Methyl-2-oxopentanoate. L-Leucine + 2-Oxoglutarate <=> 4-Methyl-2-oxopentanoate + L-Glutamate (R01090, EC 2.6.1.42). Catalysed by branched-chain amino acid aminotransferase: JL101_016325, JL101_034965.

[Modules complete in this genome]
  Valine/isoleucine biosynthesis, pyruvate => valine / 2-oxobutanoate => isoleucine (M00019)
  Serine biosynthesis, glycerate-3P => serine (M00020)
  Cysteine biosynthesis, serine => cysteine (M00021)
  Shikimate pathway, phosphoenolpyruvate + erythrose-4P => chorismate (M00022)
  Tryptophan biosynthesis, chorismate => tryptophan (M00023)
  Histidine biosynthesis, PRPP => histidine (M00026)
  Ornithine biosynthesis, glutamate => ornithine (M00028)
  Citrate cycle, first carbon oxidation, oxaloacetate => 2-oxoglutarate (M00010)
  Glycolysis, core module involving three-carbon compounds (M00002)
  Pentose phosphate pathway, non-oxidative phase, fructose-6P => ribose-5P (M00007)
  Proline biosynthesis, glutamate => proline (M00015)
  Lysine biosynthesis, succinyl-DAP pathway, aspartate => lysine (M00016)
  Isoleucine biosynthesis, threonine => 2-oxobutanoate => isoleucine (M00570)
  Leucine biosynthesis, 2-oxoisovalerate => 2-oxoisocaproate (M00432)
  Arginine biosynthesis, ornithine => arginine (M00844)
